Mada106 (Talon-Jost/SynCom): L-threonine degradation V
Organism: an organism or community that the file does not name
5 reactions and 3 genes.

- L-Serine -> Pyruvate + NH3 in the cytosol. L-serine ammonia-lyase (EC 4.3.1.17, 4.2.1.13), encoded by gnl_DSMZ_unitig_0_quiver_consensus_2881972_2883156. KEGG R00220, R00223; MetaNetX MNXR104339.
- L-Threonine -> NH3 + 2-Oxobutyrate in the cytosol. L-threonine ammonia-lyase (2-oxobutanoate-forming) (EC 4.3.1.19, 4.2.1.16), encoded by gnl_DSMZ_unitig_0_quiver_consensus_2881972_2883156. KEGG R00996; MetaNetX MNXR104714.
- NAD + CoA + 3-Methyl-2-oxobutanoate -> CO2 + NADH + Isobutyryl-CoA in the cytosol. 3-methyl-2-oxobutanoate:NAD+ oxidoreductase (CoA-mehtylpropanoylating) (EC 1.2.1.25), encoded by gnl_DSMZ_unitig_0_quiver_consensus_1308890_1307508 and gnl_DSMZ_unitig_0_quiver_consensus_2817592_2816627. KEGG R01210; MetaNetX MNXR102173.
- NAD + CoA + 4MOP -> CO2 + NADH + Isovaleryl-CoA in the cytosol. 4-methyl-2-oxopentanoate:NAD+ oxidoreductase (CoA-mehtylpropanoylating) (EC 1.2.1.25), encoded by gnl_DSMZ_unitig_0_quiver_consensus_1308890_1307508 and gnl_DSMZ_unitig_0_quiver_consensus_2817592_2816627. KEGG R01651; MetaNetX MNXR102172.
- NAD + CoA + 3MOP -> CO2 + NADH + 2-Methylbutyryl-CoA in the cytosol. (S)-3-methyl-2-oxopentanoate:NAD+ 2-oxidoreductase (CoA-methylbutanoylating) (EC 1.2.1.25), encoded by gnl_DSMZ_unitig_0_quiver_consensus_1308890_1307508 and gnl_DSMZ_unitig_0_quiver_consensus_2817592_2816627. MetaNetX MNXR102174.

Genes: gnl_DSMZ_unitig_0_quiver_consensus_2881972_2883156, gnl_DSMZ_unitig_0_quiver_consensus_1308890_1307508, gnl_DSMZ_unitig_0_quiver_consensus_2817592_2816627